KBase model GCF_000177235.2: Streptomycin biosynthesis
Organism: Evansella cellulosilytica DSM 2522
7 reactions and 12 genes.
The model file names no subsystems; reactions are grouped by the subsystem or pathway that their identifiers have in BiGG, VMH, KEGG or MetaCyc, so a group may be only a fragment of its pathway.

1. dTTP:alpha-D-glucose-1-phosphate thymidylyltransferase (rxn01675_c0), EC 2.7.7.24
   Glucose-1-phosphate + TTP <-> PPi + dTDPglucose  (cytosol)
   Genes: BCELL_RS18055

2. dTDPglucose 4,6-hydro-lyase (rxn01997_c0), EC 4.2.1.46
   dTDPglucose -> H2O + dTDP-4-oxo-6-deoxy-D-glucose  (cytosol)
   Genes: BCELL_RS18265 and BCELL_RS14295

3. dTDP-4-dehydro-6-deoxy-D-glucose 3,5-epimerase (rxn02000_c0), EC 5.1.3.13
   dTDP-4-oxo-6-deoxy-D-glucose <-> dTDP-4-oxo-L-rhamnose  (cytosol)
   Genes: BCELL_RS18275

4. dTDP-6-deoxy-L-mannose:NADP+ 4-oxidoreductase (rxn02003_c0), EC 1.1.1.133
   NADP + dTDP-rhamnose <-> NADPH + H+ + dTDP-4-oxo-L-rhamnose  (cytosol)
   Genes: BCELL_RS18270

5. 1D-myo-Inositol 3-phosphate phosphohydrolase (rxn00883_c0), EC 3.1.3.25
   H2O + Inositol 3-phosphate -> Phosphate + L-Inositol  (cytosol)
   Genes: BCELL_RS13160

6. myo-Inositol:NAD+ 2-oxidoreductase (rxn00879_c0), EC 1.1.1.18
   NAD + L-Inositol <-> NADH + H+ + 2-Inosose  (cytosol)
   Genes: BCELL_RS02025 and BCELL_RS02035 and BCELL_RS02565 and BCELL_RS11225 and BCELL_RS02590

7. ATP:D-glucose 6-phosphotransferase (rxn00216_c0), EC 2.7.1.1, 2.7.1.2
   ATP + D-Glucose <-> ADP + H+ + D-glucose-6-phosphate  (cytosol)
   Genes: BCELL_RS08390

Genes: BCELL_RS18275, BCELL_RS18265, BCELL_RS14295, BCELL_RS02025, BCELL_RS02035, BCELL_RS02565, BCELL_RS11225, BCELL_RS02590, BCELL_RS18055, BCELL_RS13160, BCELL_RS08390, BCELL_RS18270